One subsystem of KBase model GCF_001007935.1, a genome-scale metabolic model of Nitrosomonas communis: 3 reactions and 2 genes.
The model file names no subsystems; reactions are grouped by the subsystem or pathway that their identifiers have in BiGG, VMH, KEGG or MetaCyc, so a group may be only a fragment of its pathway.

1. alanine racemase, EC 5.1.1.1
   L-Alanine <-> D-Alanine  (cytosol)
   Genes: AAW31_RS11775

2. D-Alanine:2-oxoglutarate aminotransferase, EC 2.6.1.21
   2-Oxoglutarate + D-Alanine <-> Pyruvate + D-Glutamate  (cytosol)
   Genes: AAW31_RS11390

3. D-AlanineD-Alanine ligase (ADP-forming), EC 6.3.2.4
   ATP + 2 D-Alanine -> ADP + Phosphate + H+ + Ala-Ala  (cytosol)

Subsystem: D-Alanine metabolism